One subsystem of Model Exported from COBRA Toolbox (emilpaulitz/PCM), a genome-scale metabolic model of an organism or community that the file does not name: 7 reactions and 7 genes.

1. APS reductase, EC 1.8.4.9
   2 Glutathione + Adenosine 5-phosphosulfate + 1.40407 prot_G00409 => Adenosine 5-monophosphate + 2 H+, proton + Sulfite + Glutathione disulfide  (chloroplast)
   Genes: ATSus_1_1G54850
   Rhea 14141, 14142; KEGG R05717; MetaNetX MNXR188165

2. ATP sulfurylase, EC 2.7.7.4
   Adenosine 5-triphosphate + H+, proton + Sulfate + 5.67206 prot_G00831 => Diphosphate, Pyrophosphate + Adenosine 5-phosphosulfate  (chloroplast)
   Genes: ATSus_1_3G32120
   Rhea 18133, 18134; KEGG R00529; MetaNetX MNXR188820

3. APS reductase, EC 1.8.4.9
   2 Glutathione + Adenosine 5-phosphosulfate + 1.43155 prot_G01177 => Adenosine 5-monophosphate + 2 H+, proton + Sulfite + Glutathione disulfide  (chloroplast)
   Genes: ATSus_1_4G14730
   Rhea 14141, 14142; KEGG R05717; MetaNetX MNXR188165

4. ATP sulfurylase, EC 2.7.7.4
   Adenosine 5-triphosphate + H+, proton + Sulfate + 5.7425 prot_G00973 => Diphosphate, Pyrophosphate + Adenosine 5-phosphosulfate  (chloroplast)
   Genes: ATSus_1_4G21800
   Rhea 18133, 18134; KEGG R00529; MetaNetX MNXR188820

5. APS reductase, EC 1.8.4.9
   2 Glutathione + Adenosine 5-phosphosulfate + 1.40251 prot_G00992 => Adenosine 5-monophosphate + 2 H+, proton + Sulfite + Glutathione disulfide  (chloroplast)
   Genes: ATSus_1_4G29160
   Rhea 14141, 14142; KEGG R05717; MetaNetX MNXR188165

6. ATP sulfurylase, EC 2.7.7.4
   Adenosine 5-triphosphate + H+, proton + Sulfate + 5.76619 prot_G01261 => Diphosphate, Pyrophosphate + Adenosine 5-phosphosulfate  (chloroplast)
   Genes: ATSus_1_5G42900
   Rhea 18133, 18134; KEGG R00529; MetaNetX MNXR188820

7. SO3 reductase, EC 1.8.7.1
   7 H+, proton + Sulfite + 6 Reduced ferredoxin + 1.84182 prot_G01337 => 3 H2O, water + 6 Oxidized ferredoxin + Hydrosulfide  (chloroplast)
   Genes: ATSus_1_5G13400
   KEGG R00859; MetaNetX MNXR104653

Genes: ATSus_1_1G54850, ATSus_1_4G14730, ATSus_1_4G29160, ATSus_1_3G32120, ATSus_1_4G21800, ATSus_1_5G42900, ATSus_1_5G13400

Subsystem: MetaCyc:assimilatory sulfate reduction II